One subsystem of Escherichia_coli_MODEL (pavan-kumar-s/community_modelling), a genome-scale metabolic model of Escherichia coli: 13 reactions and 15 genes.
The model file names no subsystems; reactions are grouped by the subsystem or pathway that their identifiers have in BiGG, VMH, KEGG or MetaCyc, so a group may be only a fragment of its pathway.

1. pyridoxine 5'-phosphate synthase, EC 2.6.99.2
   1-deoxy-D-xylulose5-phosphate + 3-Amino-2-oxopropyl phosphate -> 2 H2O + Phosphate + H+ + Pyridoxine phosphate  (cytosol)
   Genes: Escherichia_coli.CDS.1155

2. Pyridoxine 5-phosphate:oxygen oxidoreductase (deaminating), EC 1.4.3.5
   O2 + Pyridoxine phosphate -> Pyridoxal phosphate + H2O2  (cytosol)
   Genes: Escherichia_coli.CDS.201

3. pyridoxal-5'-phosphate phosphohydrolase, EC 3.1.3.74
   H2O + Pyridoxal phosphate -> Phosphate + Pyridoxal  (cytosol)
   Genes: Escherichia_coli.CDS.3753 or (Escherichia_coli.CDS.2318 and Escherichia_coli.CDS.2466) or Escherichia_coli.CDS.4437 or Escherichia_coli.CDS.3570

4. Pyridoxine:NADP+ 4-oxidoreductase, EC 1.1.1.65
   NADP + Pyridoxol <-> NADPH + H+ + Pyridoxal  (cytosol)
   Genes: Escherichia_coli.CDS.2

5. ATP:pyridoxal 5'-phosphotransferase, EC 2.7.1.35
   ATP + Pyridoxal -> ADP + Pyridoxal phosphate + H+  (cytosol)
   Genes: Escherichia_coli.CDS.199 and Escherichia_coli.CDS.1028

6. D-erythrose 4-phosphate:NAD+ oxidoreductase, EC 1.2.1.72
   H2O + NAD + D-Erythrose4-phosphate -> NADH + 2 H+ + 4-Phosphoerythronate  (cytosol)
   Genes: Escherichia_coli.CDS.1496

7. 4-phospho-D-erythronate:NAD+ 2-oxidoreductase, EC 1.1.1.290
   NAD + 4-Phosphoerythronate <-> NADH + H+ + 2-Oxo-3-hydroxy-4-phosphobutanoate  (cytosol)
   Genes: Escherichia_coli.CDS.951

8. O-Phospho-4-hydroxy-L-threonine:2-oxoglutarate aminotransferase, EC 2.6.1.52
   2-Oxoglutarate + 4-(Phosphonooxy)-threonine <-> L-Glutamate + 2-Oxo-3-hydroxy-4-phosphobutanoate  (cytosol)
   Genes: Escherichia_coli.CDS.3862

9. NAD-dependent threonine 4-phosphate dehydrogenase, EC 1.1.1.262
   NAD + 4-(Phosphonooxy)-threonine <-> NADH + H+ + 2-Amino-3-oxo-4-phosphonooxybutyrate  (cytosol)
   Genes: Escherichia_coli.CDS.3191

10. O-Phospho-4-hydroxy-L-threonine phospho-lyase (adding water), EC 4.2.3.1
   H2O + 4-(Phosphonooxy)-threonine -> Phosphate + 4-Hydroxy-L-threonine  (cytosol)
   Genes: Escherichia_coli.CDS.3140

11. ATP:pyridoxine 5'-phosphotransferase, EC 2.7.1.-, 2.7.1.35
   ATP + Pyridoxol -> ADP + H+ + Pyridoxine phosphate  (cytosol)
   Genes: Escherichia_coli.CDS.199 and Escherichia_coli.CDS.1028

12. ATP:pyridoxal 5'-phosphotransferase, EC 2.7.1.35
   ATP + PM -> ADP + H+ + Pyridoxamine phosphate  (cytosol)
   Genes: Escherichia_coli.CDS.199 and Escherichia_coli.CDS.1028

13. Pyridoxamine-5'-phosphate:oxygen oxidoreductase (deaminating), EC 1.4.3.5
   H2O + O2 + Pyridoxamine phosphate -> NH3 + Pyridoxal phosphate + H2O2  (cytosol)
   Genes: Escherichia_coli.CDS.201

Genes: Escherichia_coli.CDS.1155, Escherichia_coli.CDS.1496, Escherichia_coli.CDS.201, Escherichia_coli.CDS.3191, Escherichia_coli.CDS.2, Escherichia_coli.CDS.3753, Escherichia_coli.CDS.2318, Escherichia_coli.CDS.2466, Escherichia_coli.CDS.4437, Escherichia_coli.CDS.3570, Escherichia_coli.CDS.951, Escherichia_coli.CDS.199, Escherichia_coli.CDS.1028, Escherichia_coli.CDS.3140, Escherichia_coli.CDS.3862

Subsystem: Vitamin B6 metabolism